Cardiolipin Biosynthesis CL(a-13:0/14:0/20:0/i-20:0) (SMP0230658)

Organism: Homo sapiens
Category: Metabolite Pathway / Metabolic

Summary
Cardiolipin (CL) is an important component of the inner mitochondrial membrane where it constitutes about 20% of the total lipid composition. It is essential for the optimal function of numerous enzymes that are involved in mitochondrial energy metabolism (Wikipedia). Cardiolipin biosynthesis occurs mainly in the mitochondria, but there also exists an alternative synthesis route for CDP-diacylglycerol that takes place in the endoplasmic reticulum. This second route may supplement this pathway. All membrane-localized enzymes are coloured dark green in the image. First, dihydroxyacetone phosphate (or glycerone phosphate) from glycolysis is used by the cytosolic enzyme glycerol-3-phosphate dehydrogenase [NAD(+)] to synthesize sn-glycerol 3-phosphate. Second, the mitochondrial outer membrane enzyme glycerol-3-phosphate acyltransferase esterifies an acyl-group to the sn-1 position of sn-glycerol 3-phosphate to form 1-acyl-sn-glycerol 3-phosphate (lysophosphatidic acid or LPA). Third, the enzyme 1-acyl-sn-glycerol-3-phosphate acyltransferase converts LPA into phosphatidic acid (PA or 1,2-diacyl-sn-glycerol 3-phosphate) by esterifying an acyl-group to the sn-2 position of the glycerol backbone. PA is then transferred to the inner mitochondrial membrane to continue cardiolipin synthesis. Fourth, magnesium-dependent phosphatidate cytidylyltransferase catalyzes the conversion of PA into CDP-diacylglycerol. Fifth, CDP-diacylglycerol--glycerol-3-phosphate 3-phosphatidyltransferase synthesizes phosphatidylglycerophosphate (PGP). Sixth, phosphatidylglycerophosphatase and protein-tyrosine phosphatase dephosphorylates PGP to form phosphatidylglycerol (PG). Last, cardiolipin synthase catalyzes the synthesis of cardiolipin by transferring a phosphatidyl group from a second CDP-diacylglycerol to PG. It requires a divalent metal cation cofactor.

Reactions among these elements
1. Dihydroxyacetone phosphate + NADH => Glycerol 3-phosphate + NAD; catalyst: Glycerol-3-phosphate dehydrogenase [NAD(+)], cytoplasmic (GPD1)
2. Anteisotridecanoyl-CoA + Glycerol 3-phosphate => Coenzyme A + LysoPA(a-13:0/0:0); catalyst: Glycerol-3-phosphate acyltransferase (GPAM)

Proteins
Glycerol-3-phosphate dehydrogenase [NAD(+)], cytoplasmic (GPD1, P21695); 1-Acyl-sn-glycerol-3-phosphate acyltransferase epsilon (AGPAT5, Q9NUQ2); Phosphatidate cytidylyltransferase 2 (CDS2, O95674); CDP-diacylglycerol--glycerol-3-phosphate 3-phosphatidyltransferase, mitochondrial (PGS1, Q32NB8); Phosphatidylglycerophosphatase and protein-tyrosine phosphatase 1 (PTPMT1, Q8WUK0); Cardiolipin synthase (CRLS1, Q9UJA2); Glycerol-3-phosphate acyltransferase

Genes in the diagram
GPAM

Metabolites
Anteisotridecanoyl-CoA; Coenzyme A; Cytidine monophosphate; Cytidine triphosphate; Dihydroxyacetone phosphate; Glycerol 3-phosphate; Hydrogen Ion; LysoPA(a-13:0/0:0); NAD; NADH; PG(16:0/16:0); Phosphate; Pyrophosphate; Tetradecanoyl-CoA ; Water

References
PMID 16678169, PMID 21173190, PMID 22409430, PMID 16460752, PMID 24549054, PMID 7772607, PMID 14702039, PMID 17974005